De Novo Triacylglycerol Biosynthesis TG(14:0/14:0/16:0) (SMP0063903, PW064913)

Organism: Mus musculus
Category: Metabolic

Description:
A triglyceride (TG, triacylglycerol, TAG, or triacylglyceride) is an ester derived from glycerol and three fatty acids. Triglycerides are the main constituents of body fat in humans and other animals, as well as vegetable fat. They are also present in the blood to enable the bidirectional transference of adipose fat and blood glucose from the liver, and are a major component of human skin oils (Wikipedia). De novo biosynthesis of triglycerides is also known as the phosphatidic acid pathway, and it is mainly associated with the liver and adipose tissue. All membrane-localized enzymes are coloured dark green in the image. First, dihydroxyacetone phosphate (or glycerone phosphate) from glycolysis is used by the cytosolic enzyme glycerol-3-phosphate dehydrogenase [NAD(+)] to synthesize sn-glycerol 3-phosphate. Second, the mitochondrial outer membrane enzyme glycerol-3-phosphate acyltransferase esterifies an acyl-group to the sn-1 position of sn-glycerol 3-phosphate to form 1-acyl-sn-glycerol 3-phosphate (lysophosphatidic acid or LPA). The next three steps are localized to the endoplasmic reticulum membrane. The enzyme 1-acyl-sn-glycerol-3-phosphate acyltransferase converts LPA into phosphatidic acid (1,2-diacyl-sn-glycerol 3-phosphate) by esterifying an acyl-group to the sn-2 position of the glycerol backbone. Next, magnesium-dependent phosphatidate phosphatase catalyzes the conversion of phosphatidic acid into diacylglycerol. Last, the enzyme diacylglycerol O-acyltransferase synthesizes triacylglycerol from diacylglycerol and a fatty acyl-CoA.

Reactions:
1. NADH + Dihydroxyacetone phosphate + Hydrogen Ion => NAD + Glycerol 3-phosphate; enzyme: Glycerol-3-phosphate dehydrogenase [NAD(+)], cytoplasmic (Gpd1)
2. Tetradecanoyl-CoA + Glycerol 3-phosphate => Coenzyme A + LPA(14:0/0:0); enzyme: Glycerol-3-phosphate acyltransferase 1, mitochondrial (Gpam)
3. Transport: LPA(14:0/0:0) [Mitochondrial Outer Membrane] => LPA(14:0/0:0) [Endoplasmic Reticulum Membrane]
4. LPA(14:0/0:0) + Tetradecanoyl-CoA => Coenzyme A + PA(14:0/14:0); enzyme: 1-acyl-sn-glycerol-3-phosphate acyltransferase beta (Agpat2)
5. PA(14:0/14:0) + Water => DG(14:0/14:0/0:0) + Phosphate; enzyme: Phosphatidate phosphatase LPIN1 (Lpin1)
6. DG(14:0/14:0/0:0) + Palmityl-CoA => Coenzyme A + TG(14:0/14:0/16:0); enzyme: Diacylglycerol O-acyltransferase 1 (Dgat1)

Linked pathways:
Glycolysis via Dihydroxyacetone phosphate

Proteins:
Diacylglycerol O-acyltransferase 1 (Dgat1, Q9Z2A7); Glycerol-3-phosphate acyltransferase 1, mitochondrial (Gpam, Q61586); Phosphatidate phosphatase LPIN1 (Lpin1, Q91ZP3); 1-acyl-sn-glycerol-3-phosphate acyltransferase beta (Agpat2, Q8K3K7); Glycerol-3-phosphate dehydrogenase [NAD(+)], cytoplasmic (Gpd1, P13707)

Metabolites:
Coenzyme A; DG(14:0/14:0/0:0); Dihydroxyacetone phosphate; Glycerol 3-phosphate; Hydrogen Ion; LPA(14:0/0:0); NAD; NADH; PA(14:0/14:0); Palmityl-CoA; Phosphate; TG(14:0/14:0/16:0); Tetradecanoyl-CoA; Water